One subsystem of Lactobacillus casei W56 (Tjmoutinho/Lactobacillus), a genome-scale metabolic model of Lacticaseibacillus casei W56: 8 reactions and 12 genes.
The model file names no subsystems; reactions are grouped by the subsystem or pathway that their identifiers have in BiGG, VMH, KEGG or MetaCyc, so a group may be only a fragment of its pathway.

- NADPH + H+ + L-Sorbose 1P <=> NADP + Sorbitol 6-phosphate in the cytosol. rxn02313 (EC 1.1.1.-), encoded by 1215914_._3_._peg_._433.
- NAD + Sorbitol 6-phosphate <=> NADH + H+ + D-fructose-6-phosphate in the cytosol. D-sorbitol-6-phosphate:NAD 2-oxidoreductase (EC 1.1.1.140), encoded by 1215914_._3_._peg_._422 or 1215914_._3_._peg_._422.
- ATP + L-Fucose <=> ADP + H+ + L-Fucose 1-phosphate in the cytosol. ATP:6-deoxy-L-galactose 1-phosphotransferase (EC 2.7.1.52), encoded by 1215914_._3_._peg_._1591.
- ATP + D-Fructose <=> ADP + H+ + D-fructose-1-phosphate in the cytosol. ATP:D-fructose 1-phosphotransferase (EC 2.7.1.3), encoded by 1215914_._3_._peg_._2201.
- ATP + D-fructose-1-phosphate <=> ADP + H+ + D-fructose-1,6-bisphosphate in the cytosol. ATP:D-fructose-1-phosphate 6-phosphotransferase (EC 2.7.1.56), encoded by ((1215914_._3_._peg_._2899 or 1215914_._3_._peg_._759) and 1215914_._3_._peg_._1591) or 1215914_._3_._peg_._745.
- D-fructose-1-phosphate <=> Glycerone-phosphate + D-Glyceraldehyde in the cytosol. D-Fructose 1-phosphate D-glyceraldehyde-3-phosphate-lyase (EC 4.1.2.13), encoded by 1215914_._3_._peg_._231 or 1215914_._3_._peg_._513.
- L-Rhamnulose 1-phosphate <=> Glycerone-phosphate + L-Lactaldehyde in the cytosol. L-Rhamnulose-1-phosphate lactaldehyde-lyase (EC 4.1.2.19), encoded by 1215914_._3_._peg_._173 or 1215914_._3_._peg_._3011.
- D-mannose-6-phosphate <=> D-Mannose1-phosphate in the cytosol. D-Mannose 6-phosphate 1,6-phosphomutase (EC 5.4.2.8), encoded by 1215914_._3_._peg_._1065.

Subsystem: Fructose and mannose metabolism